One subsystem of GCF_000154205.1_ASM15420v1_genomic (zimmmermann-kogadeeva-group/GEMsembler), a genome-scale metabolic model of an organism or community that the file does not name: 3 reactions and 1 gene.

1. L-Leucine:2-oxoglutarate aminotransferase, EC 2.6.1.6, 2.6.1.42
   2-Oxoglutarate + L-Leucine ⇌ L-Glutamate + 4MOP  (cytosol)
   Genes: NZ_DS362247.1_129884_130891

2. L-Valine:2-oxoglutarate aminotransferase, EC 2.6.1.6, 2.6.1.42
   2-Oxoglutarate + L-Valine ⇌ L-Glutamate + 3-Methyl-2-oxobutanoate  (cytosol)
   Genes: NZ_DS362247.1_129884_130891

3. L-Isoleucine:2-oxoglutarate aminotransferase, EC 2.6.1.6, 2.6.1.42
   2-Oxoglutarate + L-Isoleucine ⇌ L-Glutamate + 3MOP  (cytosol)
   Genes: NZ_DS362247.1_129884_130891

Subsystem: L-leucine degradation IV (Stickland reaction)